# De Novo Triacylglycerol Biosynthesis TG(20:2(11Z,14Z)/18:3(6Z,9Z,12Z)/20:5(5Z,8Z,11Z,14Z,17Z)) (SMP0160272, PW161941)

Organism: Bos taurus
Category: Metabolite Pathway / Metabolic
Propagated by homology from SMP0034622

## Reactions among these elements
1. Dihydroxyacetone phosphate + NADH => Glycerol 3-phosphate + NAD; enzyme: Glycerol-3-phosphate dehydrogenase [NAD(+)], cytoplasmic (GPD1)
2. Eicosadienoyl-CoA + Glycerol 3-phosphate => Coenzyme A + LysoPA(20:2(11Z,14Z)/0:0); enzyme: Glycerol-3-phosphate acyltransferase (GNPAT)
3. LysoPA(20:2(11Z,14Z)/0:0) + γ-Linolenoyl-CoA => Coenzyme A + PA(20:2(11Z,14Z)/18:3(6Z,9Z,12Z)); enzyme: 1-Acyl-sn-glycerol-3-phosphate acyltransferase
4. PA(20:2(11Z,14Z)/18:3(6Z,9Z,12Z)) + Water => DG(20:2(11Z,14Z)/18:3(6Z,9Z,12Z)/0:0) + Phosphate; enzyme: Phosphatidate phosphatase
5. DG(20:2(11Z,14Z)/18:3(6Z,9Z,12Z)/0:0) + Eicosapentaenoyl-CoA => TG(20:2(11Z,14Z)/18:3(6Z,9Z,12Z)/20:5(5Z,8Z,11Z,14Z,17Z)) + Coenzyme A; enzyme: Diacylglycerol O-acyltransferase

## Proteins
Glycerol-3-phosphate dehydrogenase [NAD(+)], cytoplasmic (GPD1, Q5EA88)

## Metabolites
Coenzyme A; DG(20:2(11Z,14Z)/18:3(6Z,9Z,12Z)/0:0); Dihydroxyacetone phosphate; Eicosadienoyl-CoA; Eicosapentaenoyl-CoA; Glycerol 3-phosphate; Hydrogen Ion; LysoPA(20:2(11Z,14Z)/0:0); NAD; NADH; PA(20:2(11Z,14Z)/18:3(6Z,9Z,12Z)); Phosphate; TG(20:2(11Z,14Z)/18:3(6Z,9Z,12Z)/20:5(5Z,8Z,11Z,14Z,17Z)); Water; γ-Linolenoyl-CoA

## Description
A triglyceride (TG, triacylglycerol, TAG, or triacylglyceride) is an ester derived from glycerol and three fatty acids. Triglycerides are the main constituents of body fat in humans and other animals, as well as vegetable fat. They are also present in the blood to enable the bidirectional transference of adipose fat and blood glucose from the liver, and are a major component of human skin oils. (Wikipedia) De novo biosynthesis of triglycerides is also known as the phosphatidic acid pathway, and it is mainly associated with the liver and adipose tissue. All membrane-localized enzymes are coloured dark green in the image. First, dihydroxyacetone phosphate (or glycerone phosphate) from glycolysis is used by the cytosolic enzyme glycerol-3-phosphate dehydrogenase [NAD(+)] to synthesize sn-glycerol 3-phosphate. Second, the mitochondrial outer membrane enzyme glycerol-3-phosphate acyltransferase esterifies an acyl-group to the sn-1 position of sn-glycerol 3-phosphate to form 1-acyl-sn-glycerol 3-phosphate (lysophosphatidic acid or LPA). The next three steps are localized to the endoplasmic reticulum membrane. The enzyme 1-acyl-sn-glycerol-3-phosphate acyltransferase converts LPA into phosphatidic acid (1,2-diacyl-sn-glycerol 3-phosphate) by esterifying an acyl-group to the sn-2 position of the glycerol backbone. Next, magnesium-dependent phosphatidate phosphatase catalyzes the conversion of phosphatidic acid into diacylglycerol. Last, the enzyme diacylglycerol O-acyltransferase synthesizes triacylglycerol from diacylglycerol and a fatty acyl-CoA.

## References
PMID 16305752, PMID 16276094, PMID 11860120, PMID 19393038, PMID 11827942, PMID 12077321